Reactions with no subsystem in Acinetobacter baumannii MDR-TJ
Subsystem of Path2Models BMID000000142513, a genome-scale metabolic model of Acinetobacter baumannii MDR-TJ. It holds 17 reactions and 38 genes.

- AH2 + fumarate(2-) ⇌ succinate(2-) + an oxidized electron acceptor in the intracellular. succinate:acceptor oxidoreductase (EC 1.3.99.1), encoded by ABTJ_00752 or ABTJ_00753 or ABTJ_00754 or ABTJ_00755.
- H(+) + thioredoxin + trioxidosulfanidosulfate(1-) + O-acetyl-L-serine zwitterion ⇌ thioredoxin disulfide + acetate + L-cysteine zwitterion + HSO(3)(-) in the intracellular. O3-acetyl-L-serine:thiosulfate 2-amino-2-carboxyethyltransferase (reducing, L-cysteine-forming) (EC 2.5.1.47, 2.5.1.49, 4.2.99.8), encoded by ABTJ_03205 or ABTJ_03626 or ABTJ_00266.
- citrate ⇌ acetate + oxaloacetate in the intracellular. citrate oxaloacetate-lyase (forming acetate from the pro-S carboxymethyl group of citrate) (EC 4.1.3.6), encoded by ABTJ_00751.
- 2 H2O + formaldehyde ⇌ methanol + hydrogen peroxide in the intracellular. methanol:hydrogen-peroxide oxidoreductase (EC 1.11.1.21, 1.11.1.6, 1.11.1.7), encoded by ABTJ_01774 or ABTJ_02285 or ABTJ_02352 or ABTJ_03367.
- H2O + cystathionine ⇌ homocysteine zwitterion + NH4(+) + pyruvate in the intracellular. Cystathionine L-homocysteine-lyase (deaminating) (EC 4.4.1.8), encoded by ABTJ_00408.
- pyruvate + 2-Hydroxyethyl-ThPP ⇌ H(+) + 2-acetyllactate + Thiamine diphosphate in the intracellular. 2-Acetolactate pyruvate-lyase (carboxylating) (EC 2.2.1.6), encoded by ABTJ_02853 or ABTJ_03233 or ABTJ_03234.
- CoA + pyruvate + NAD(+) ⇌ NADH(2-) + CO(2) + acetyl-CoA(4-) in the intracellular. pyruvate:NAD+ 2-oxidoreductase (CoA-acetylating) (EC 1.2.1.-, 1.2.1.51, 1.2.4.1, 1.8.1.4, 2.3.1.12), encoded by ABTJ_00153 or ABTJ_00154 or ABTJ_00519 or ABTJ_00758 or ABTJ_01970 or ABTJ_01971 or ABTJ_01972 or ABTJ_01973.
- acetyl-CoA(4-) + Carboxybiotin-carboxyl-carrier protein ⇌ malonyl-CoA(5-) + Holo-[carboxylase] in the intracellular. Acetyl-CoA:carbon-dioxide ligase (ADP-forming) (EC 6.4.1.2), encoded by ABTJ_00589 or ABTJ_01573 or ABTJ_01574 or ABTJ_03173 or ABTJ_02438.
- ATP + bicarbonate + Holo-[carboxylase] ⇌ Carboxybiotin-carboxyl-carrier protein + ADP + phosphate in the intracellular. biotin-carboxyl-carrier-protein:carbon-dioxide ligase (ADP-forming) (EC 6.3.4.14), encoded by ABTJ_01573 or ABTJ_02438 or ABTJ_00589 or ABTJ_01574 or ABTJ_03173.
- CoA + 2-oxoglutarate + NAD(+) ⇌ NADH(2-) + CO(2) + succinyl-CoA(5-) in the intracellular. 2-Oxoglutarate dehydrogenase complex (EC 1.2.1.52, 1.2.4.2, 1.8.1.4, 2.3.1.61), encoded by ABTJ_00519 or ABTJ_00756 or ABTJ_00757 or ABTJ_00758 or ABTJ_01970.
- 2 H(+) + 2-oxoglutarate + Enzyme N6-(lipoyl)lysine ⇌ CO(2) + [Dihydrolipoyllysine-residue succinyltransferase] S-succinyldihydrolipoyllysine in the intracellular. 2-oxoglutarate:[dihydrolipoyllysine-residue succinyltransferase]-lipoyllysine 2-oxidoreductase (decarboxylating, acceptor-succinylating) (EC 1.2.4.2), encoded by ABTJ_00519 or ABTJ_00756 or ABTJ_00757 or ABTJ_00758 or ABTJ_01970.
- NAD(+) + (2R,3S)-3-isopropylmalate(2-) ⇌ NADH(2-) + CO(2) + 4-methyl-2-oxopentanoate in the intracellular. RXN-13158.c (EC 1.1.1.85), encoded by ABTJ_03356.
- isocitrate(3-) ⇌ citrate in the intracellular. citrate hydroxymutase (EC 4.2.1.3), encoded by ABTJ_01414 or ABTJ_03223 or ABTJ_03734.
- (2S)-2-isopropylmalate(2-) ⇌ (2R,3S)-3-isopropylmalate(2-) in the intracellular. 3-isopropylmalate dehydratase (EC 4.2.1.33), encoded by ABTJ_03359 or ABTJ_03358.
- glycine + L-tyrosine zwitterion + L-aspartate(1-) + L-lysinium(1+) + L-threonine zwitterion + L-isoleucine zwitterion + L-leucine zwitterion + L-valine zwitterion + L-argininium(1+) + L-asparagine zwitterion + glutamate(1-) + L-glutamine zwitterion + L-proline + L-histidine zwitterion + L-alanine zwitterion + L-serine + L-cysteine zwitterion + L-methionine zwitterion + L-phenylalanine + L-tryptophan zwitterion + AMP + GMP(3-) + CMP + UMP(2-) + dAMP + dGMP(2-) + dCMP(2-) + dTMP + glycogen + ATP → ADP + phosphate + biomass in the biomass. BIOMASS_REACTION, no gene assigned.
- 2-iminoacetate + C15815 + L-tyrosine zwitterion ⇌ 4-methyl-5-(2-phosphonatooxyethyl)thiazole(2-) in the intracellular. R07465, encoded by ABTJ_01251.
- 4-methyl-5-(2-phosphonatooxyethyl)thiazole(2-) ⇌ C15815 + 1-deoxy-D-xylulose 5-phosphate(2-) + L-tyrosine zwitterion in the intracellular. R07464, encoded by ABTJ_01251.